Exchange and demand reactions in Ligilactobacillus acidipiscis
Subsystem of Lactobacillus acidipiscis strain DSM 15353 (Tjmoutinho/Lactobacillus), a genome-scale metabolic model of Ligilactobacillus acidipiscis. It holds 100 reactions.

Boundary reactions, extracellular, both ways: H+; Nitrite; L-methionine R-oxide; Pb; Glycine; L-alanylglycine; ala-L-Thr-L; ala-L-glu-L; Salicin; Cd2+; GLUM; D-Fructose; H2O; L-Glutamate; Na+; Cu2+; L-Arabinose; D-Mannitol; Cys-Gly; GLCN; NH3; L-Arginine; Ornithine; Maltose; Glycerol; Gly-Met; Phosphate; L-Methionine; Choline sulfate; Zn2+; Choline; ala-L-asp-L; Sucrose; Dulcose; Gly-Phe; D-Serine; L-Serine; Xylose; D-Methionine; N-Acetyl-D-glucosamine; Butyro-betaine; Gly-Cys; Ursin; LACT; XAN; Gly-Gln; Allantoin; Sorbitol; D-Alanine; Galactose; Cytosine; Mg; L-Malate; D-Mannose; Thiamin; L-Lysine; BET; Gly-Tyr; fe3; Mn2+; Co2+; ARSENOBETAINE; L-Methionine S-oxide; 2-Oxoglutarate; Hg2+; Ala-Leu; gly-asp-L; D-Glucose; TRHL; D-Ribose; HYXN; crotonobetaine; gly-pro-L; Gly-Leu; BIOT; O2; gly-glu-L; Ala-Gln; Uracil; met-L-ala-L; gly-asn-L; K+; Ala-His; CELB; CO2; L-Isoleucine; PAN; Sulfate; L-Valine; Spermidine; Nicotinamide ribonucleotide; Folate; Menaquinone 7; Cl-; ocdca; Heme; L-Tryptophan; Riboflavin; Ca2+.
Boundary reactions, cytosol, both ways: Biomass.